Pathway: Phosphotransferase system (PTS) - Salmonella enterica subsp. enterica serovar Typhimurium D23580
KEGG pathway sev02060
Organism: Salmonella enterica subsp. enterica serovar Typhimurium D23580 (Prokaryotes > Bacteria > Enterobacteria > Salmonella)
Derived from the reference map by orthology, which does not show that the pathway is active here.
Only part of this genome's gene assignments is listed here.
Class: Environmental Information Processing > Membrane transport

The phosphoenolpyruvate (PEP)-dependent phosphotransferase system (PTS) is a major mechanism used by bacteria for uptake of carbohydrates, particularly hexoses, hexitols, and disaccharides, where the source of energy is from PEP. The PTS consists of two general components, enzyme I (EI) and histidine phosphocarrier protein (HPr), and of membrane-bound sugar specific permeases (enzymes II). Each enzyme II (EII) complex consists of one or two hydrophobic integral membrane domains (domains C and D) and two hydrophilic domains (domains A and B). EII complexes may exist as distinct proteins or as a single multidomain protein. The PTS catalyzes the uptake of carbohydrates and their conversion into their respective phosphoesters during transport. There are four successive phosphoryl transfers in the PTS. Initial autophosphorylation of EI, using PEP as a substrate, is followed by transfer of the phosphoryl group from EI to HPr. EIIA catalyzes the self-phosphoryl transfer from HPr after which the phosphoryl group is transferred to histidine or cysteine residues of EIIB. The sugar is transported through the membrane-bound EIIC and is phosphorylated by the appropriate sugar-specific EIIB.

Interactions and regulation (reference wiring, genes placed by orthology)
- Key: -> activation, -| inhibition, => induced expression, =| repressed expression, --- binding, -+- dissociation, ..> indirect effect, -/- lost interaction, ... state change.
- STMMW_24511 [ptsI] -> STMMW_24501 [ptsH]/STMMW_32561 [ptsH]/STMMW_37681 [ptsH] (phosphorylation)
- STMMW_24501 [ptsH]/STMMW_32561 [ptsH]/STMMW_37681 [ptsH] -> the complex of STMMW_24521 [crr] + STMMW_12121 [ptsG]; STMMW_07431 [nagE]; STMMW_24521 [crr]; STMMW_25861 [scrA]; the complex of STMMW_13201 [celB] + STMMW_13191 [celA] + STMMW_13211 [celC]; STMMW_36731 [mtlA]; the complex of STMMW_18241 [manZ] + STMMW_18231 [manY] + STMMW_06421 [manXa]/STMMW_18221 [manX]; the complex of STMMW_27191 [srlE]/STMMW_27951 [srlE] + STMMW_27181 [srlB]/STMMW_27961 [srlB] + STMMW_27171 [srlA]/STMMW_27941 [srlA]; the complex of STMMW_16081 [gatB]/STMMW_32591 [gatB]/STMMW_37721 [gatB] + STMMW_16091 [gatC]/STMMW_32601 [gatC]/STMMW_37711 [gatC] + STMMW_16111 [gatA]/STMMW_32581 [gatA]/STMMW_37731 [gatA]; the complex of STMMW_09341 [ulaA]/STMMW_23641 [ulaA]/STMMW_43271 [ulaA] + STMMW_23661 [ulaC]/STMMW_43291 [ulaC] + STMMW_09351 [ulaB]/STMMW_23651 [ulaB]/STMMW_43281 [ulaB]; the complex of STMMW_37601 [dgaB] + STMMW_37611 [dgaA] + STMMW_37581 [dgaD] + STMMW_37591 [dgaC]; the complex of STMMW_06391 [gfrD]/STMMW_44841 [gfrD] + STMMW_06401 [gfrC]/STMMW_44831 [gfrC] + STMMW_06411 [gfrB]/STMMW_44821 [gfrB] + STMMW_44811 [gfrA]; STMMW_27261 [ptsG] (phosphorylation)
- The complex of STMMW_24521 [crr] + STMMW_12121 [ptsG] is linked to D-Glucose 6-phosphate (relation type not given)
- The complex of STMMW_18241 [manZ] + STMMW_18231 [manY] + STMMW_06421 [manXa]/STMMW_18221 [manX] is linked to D-Mannose 6-phosphate (relation type not given)
- STMMW_27261 [ptsG] is linked to D-Glucose 6-phosphate (relation type not given)
- STMMW_07431 [nagE] is linked to N-Acetyl-D-glucosamine 6-phosphate (relation type not given)
- STMMW_24521 [crr] is linked to Maltose 6'-phosphate/D-Glucose 6-phosphate (relation type not given)
- The complex of STMMW_06391 [gfrD]/STMMW_44841 [gfrD] + STMMW_06401 [gfrC]/STMMW_44831 [gfrC] + STMMW_06411 [gfrB]/STMMW_44821 [gfrB] + STMMW_44811 [gfrA] is linked to Fructoselysine 6-phosphate/Glucoselysine-6-phosphate (relation type not given)
- STMMW_25861 [scrA] is linked to Sucrose 6-phosphate (relation type not given)
- STMMW_24521 [crr] is linked to Arbutin 6-phosphate/Salicin 6-phosphate/6-Phospho-beta-D-glucosyl-(1,4)-D-glucose (relation type not given)
- STMMW_24521 [crr] is linked to N-Acetylmuramic acid 6-phosphate (relation type not given)
- STMMW_24521 [crr] is linked to alpha,alpha'-Trehalose 6-phosphate (relation type not given)
- The complex of STMMW_37601 [dgaB] + STMMW_37611 [dgaA] + STMMW_37581 [dgaD] + STMMW_37591 [dgaC] is linked to D-Glucosaminate-6-phosphate (relation type not given)
- The complex of STMMW_16081 [gatB]/STMMW_32591 [gatB]/STMMW_37721 [gatB] + STMMW_16091 [gatC]/STMMW_32601 [gatC]/STMMW_37711 [gatC] + STMMW_16111 [gatA]/STMMW_32581 [gatA]/STMMW_37731 [gatA] is linked to Galactitol 1-phosphate (relation type not given)
- The complex of STMMW_27191 [srlE]/STMMW_27951 [srlE] + STMMW_27181 [srlB]/STMMW_27961 [srlB] + STMMW_27171 [srlA]/STMMW_27941 [srlA] is linked to Sorbitol 6-phosphate (relation type not given)
- STMMW_36731 [mtlA] is linked to D-Mannitol 1-phosphate (relation type not given)
- The complex of STMMW_09341 [ulaA]/STMMW_23641 [ulaA]/STMMW_43271 [ulaA] + STMMW_23661 [ulaC]/STMMW_43291 [ulaC] + STMMW_09351 [ulaB]/STMMW_23651 [ulaB]/STMMW_43281 [ulaB] is linked to L-Ascorbate 6-phosphate (relation type not given)
- The complex of STMMW_13201 [celB] + STMMW_13191 [celA] + STMMW_13211 [celC] is linked to N,N'-Diacetylchitobiose 6'-phosphate/6-Phospho-beta-D-glucosyl-(1,4)-D-glucose (relation type not given)
- STMMW_24511 [ptsI] -> STMMW_22381 [fruB] group (STMMW_22381 [fruB], STMMW_24501 [ptsH], STMMW_32561 [ptsH], STMMW_37681 [ptsH]) (phosphorylation)
- STMMW_22381 [fruB] group -> STMMW_22361 [fruA]/STMMW_32551 [fruA]/STMMW_38431 [fruA] (phosphorylation)
- D-Glucose is linked to the complex of STMMW_24521 [crr] + STMMW_12121 [ptsG] (relation type not given)
- D-Mannose is linked to the complex of STMMW_18241 [manZ] + STMMW_18231 [manY] + STMMW_06421 [manXa]/STMMW_18221 [manX] (relation type not given)
- STMMW_22371 [fruK] is linked to beta-D-Fructose 1,6-bisphosphate (relation type not given)
- N-Acetyl-D-glucosamine is linked to STMMW_07431 [nagE] (relation type not given)
- Maltose/D-Glucose is linked to STMMW_24521 [crr] (relation type not given)
- D-Glucose/D-Glucoside is linked to STMMW_27261 [ptsG] (relation type not given)
- Fructoselysine/Glucoselysine is linked to the complex of STMMW_06391 [gfrD]/STMMW_44841 [gfrD] + STMMW_06401 [gfrC]/STMMW_44831 [gfrC] + STMMW_06411 [gfrB]/STMMW_44821 [gfrB] + STMMW_44811 [gfrA] (relation type not given)
- STMMW_29641 [ptsP] -> STMMW_33231 [ptsO] (phosphorylation)
- STMMW_33231 [ptsO] -> STMMW_33211 [ptsN] (phosphorylation)
- Sucrose is linked to STMMW_25861 [scrA] (relation type not given)
- Arbutin/Salicin/Cellobiose is linked to STMMW_24521 [crr] (relation type not given)
- Nitrogen is linked to STMMW_33211 [ptsN] (relation type not given)
- alpha,alpha-Trehalose is linked to STMMW_24521 [crr] (relation type not given)
- N-Acetylmuramate is linked to STMMW_24521 [crr] (relation type not given)
- D-Sorbitol is linked to the complex of STMMW_27191 [srlE]/STMMW_27951 [srlE] + STMMW_27181 [srlB]/STMMW_27961 [srlB] + STMMW_27171 [srlA]/STMMW_27941 [srlA] (relation type not given)
- Galactitol is linked to the complex of STMMW_16081 [gatB]/STMMW_32591 [gatB]/STMMW_37721 [gatB] + STMMW_16091 [gatC]/STMMW_32601 [gatC]/STMMW_37711 [gatC] + STMMW_16111 [gatA]/STMMW_32581 [gatA]/STMMW_37731 [gatA] (relation type not given)
- 2-Amino-2-deoxy-D-gluconate is linked to the complex of STMMW_37601 [dgaB] + STMMW_37611 [dgaA] + STMMW_37581 [dgaD] + STMMW_37591 [dgaC] (relation type not given)
- Mannitol is linked to STMMW_36731 [mtlA] (relation type not given)
- Ascorbate is linked to the complex of STMMW_09341 [ulaA]/STMMW_23641 [ulaA]/STMMW_43271 [ulaA] + STMMW_23661 [ulaC]/STMMW_43291 [ulaC] + STMMW_09351 [ulaB]/STMMW_23651 [ulaB]/STMMW_43281 [ulaB] (relation type not given)
- Cellobiose/Chitobiose is linked to the complex of STMMW_13201 [celB] + STMMW_13191 [celA] + STMMW_13211 [celC] (relation type not given)

Genes
- STMMW_22371: 1-phosphofructokinase [K00882; EC 2.7.1.56]
- STMMW_13211: phosphoenolpyruvate dependent phosphotransferase enzyme III-cellobiose [K02759; EC 2.7.1.196, 2.7.1.205]
- STMMW_13191: PTS system, cellobiose-specific IIb component [K02760; EC 2.7.1.196, 2.7.1.205]
- STMMW_13201: PTS system, cellobiose-specific IIC component [K02761]
- STMMW_22361: pts system, fructose-specific IIbc component [K02770; EC 2.7.1.202]
- STMMW_32551: PTS system fructose-specific EIIbc component [K02770; EC 2.7.1.202]
- STMMW_38431: probable PTS system permease [K02770; EC 2.7.1.202]
- STMMW_16111: putative phosphotransferase enzyme [K02773; EC 2.7.1.200]
- STMMW_32581: PTS system, galactitol-specific IIA component [K02773; EC 2.7.1.200]
- STMMW_37731: putative phosphoenolpyruvate-dependent sugar phosphotransferase system, eiia 2 [K02773; EC 2.7.1.200]
- STMMW_16081: putative phosphotransferase enzyme [K02774; EC 2.7.1.200]
- STMMW_32591: PTS system, galactitol-specific IIB component [K02774; EC 2.7.1.200]
- STMMW_37721: putative IIB component of PTS system [K02774; EC 2.7.1.200]
- STMMW_16091: putative phosphotransferase enzyme [K02775]
- STMMW_32601: PTS system, galactitol-specific IIC component [K02775]
- STMMW_37711: PTS system, galactitol-specific IIC component [K02775]
- STMMW_24521: PTS system, glucose-specific IIA component [K02777; EC 2.7.1.-]
- STMMW_12121: PTS system, glucose-specific IIBC component [K02779; EC 2.7.1.199]
- STMMW_27181: putative PTS enzyme III glucitol [K02781; EC 2.7.1.198]
- STMMW_27961: PTS system, glucitol/sorbitol-specific IIA component [K02781; EC 2.7.1.198]
- STMMW_27191: glucitol/sorbitol-specific phosphotransferase enzyme IIB component [K02782; EC 2.7.1.198]
- STMMW_27951: PTS system, glucitol/sorbitol-specific IIBC component [K02782; EC 2.7.1.198]
- STMMW_27171: glucitol/sorbitol permease IIC component [K02783]
- STMMW_27941: PTS system, glucitol/sorbitol-specific IIBC component [K02783]
- STMMW_24501: phosphocarrier protein HPr [K02784]
- STMMW_32561: PTS-transport family phosphoryl transfer protein [K02784]
- STMMW_37681: putative phosphocarrier protein of PTS system [K02784]
- STMMW_06421: putative protein [K02793; EC 2.7.1.191]
- STMMW_18221: PTS system, mannose-specific IIab component [K02794; EC 2.7.1.191]
- STMMW_18231: phosphotransferase enzyme II, C component [K02795]
- STMMW_18241: phosphotransferase enzyme II, D component [K02796]
- STMMW_36731: mannitol-specific enzyme II of phosphotransferase system [K02800; EC 2.7.1.197]
- STMMW_07431: PTS system, N-acetylglucosamine-specific IIABC component [K02804; EC 2.7.1.193]
- STMMW_33211: nitrogen regulatory IIA protein [K02806; EC 2.7.1.-]
- STMMW_25861: putative PTS system IIBC component [K02810; EC 2.7.1.211]
- STMMW_23661: putative sugar phosphotransferase component II A [K02821; EC 2.7.1.194]
- STMMW_43291: probable sugar phosphotransferase [K02821; EC 2.7.1.194]
- STMMW_09351: putative phosphotransferase enzyme II, B component [K02822; EC 2.7.1.194]
- STMMW_23651: putative sugar phosphotransferase component II B [K02822; EC 2.7.1.194]
- STMMW_43281: putative PTS system IIB protein [K02822; EC 2.7.1.194]
- STMMW_09341: possible transport protein [K03475]
- STMMW_23641: putative membrane protein [K03475]
- STMMW_43271: putative transport protein SgaT [K03475]
- STMMW_24511: phosphoenolpyruvate-protein phosphotransferase (ec 2.7.3.9) (phosphotransferase system, enzyme i) [K08483; EC 2.7.3.9]
- STMMW_29641: phosphoenolpyruvate-protein phosphotransferase [K08484; EC 2.7.3.9]
- STMMW_33231: phosphocarrier protein (nitrogen related hpr) [K08485]
- STMMW_22381: PTS system, fructose-specific IIa/Fpr component [K11183; EC 2.7.1.202]
- STMMW_37611: putative PTS system protein [K17464; EC 2.7.1.203]
- STMMW_37601: putative PTS system protein [K17465; EC 2.7.1.203]
- STMMW_37591: putative PTS system protein [K17466]
- STMMW_37581: putative PTS system protein [K17467]
- STMMW_44811: PTS transport system, IIA component [K19506; EC 2.7.1.-]
- STMMW_06411: putative mannose specific permease [K19507; EC 2.7.1.-]
- STMMW_44821: PTS transport system, IIB component [K19507; EC 2.7.1.-]
- STMMW_06401: putative mannose specific permease [K19508]
- STMMW_44831: PTS transport system, IIC component [K19508]
- STMMW_06391: putative mannose specific permease [K19509]
- STMMW_44841: PTS transport system, IID component [K19509]
- STMMW_27261: PTS system, glucose-specific IIBC component [K20118; EC 2.7.1.199]
